A KEGG organism pathway
Organism: Parasedimentitalea marina (Prokaryotes > Bacteria > Alphaproteobacteria > Parasedimentitalea)
Projected from a reference pathway through KEGG orthologs, so not all of it need apply to this organism.

Reaction sequence 1
1. Nitrate => Nitrite. Nitrite + Acceptor + H2O <=> Nitrate + Reduced acceptor (R00798, EC 1.7.99.-). Catalysed by assimilatory nitrate reductase catalytic subunit: EBB79_19895; nitrate reductase (cytochrome): napA (EBB79_05805); nitrate reductase (cytochrome), electron transfer subunit: EBB79_05810.
  Alternative to step 1: Nitrate => Nitrite. 2 Ferrocytochrome + Nitrate <=> 2 Ferricytochrome + Nitrite + H2O (R03071, EC 1.9.6.1). Catalysed by nitrate reductase (cytochrome): napA.
2. Nitrite => Nitric oxide. Nitric oxide + H2O + Ferricytochrome c <=> Nitrite + Ferrocytochrome c + H+ (R00783, EC 1.7.2.1). Catalysed by nitrite reductase (NO-forming): nirK (EBB79_12415). Alternatively: Nitric oxide + H2O + Oxidized azurin <=> Nitrite + Reduced azurin + H+ (R00785, EC 1.7.2.1). Catalysed by nitrite reductase (NO-forming): nirK.
3. Nitric oxide => Nitrous oxide. 2 Nitric oxide + 2 Ferrocytochrome c + 2 H+ <=> Nitrous oxide + 2 Ferricytochrome c + H2O (R00294, EC 1.7.2.5). Catalysed by nitric oxide reductase subunit C: EBB79_11145, EBB79_12400; nitric oxide reductase subunit B: EBB79_11140.
4. Nitrous oxide => Nitrogen. Nitrogen + 2 Ferricytochrome c + H2O <=> Nitrous oxide + 2 Ferrocytochrome c + 2 H+ (R02804, EC 1.7.2.4). Catalysed by nitrous-oxide reductase: nosZ (EBB79_03630).

Further reactions
  Nitrite => Ammonia. Ammonia + 3 NAD+ + 2 H2O <=> Nitrite + 3 NADH + 3 H+ (R00787, EC 1.7.1.4). Catalysed by nitrite reductase [NAD(P)H] small subunit: nirD (EBB79_19890); nitrite reductase [NAD(P)H] large subunit: EBB79_19885.

The pathway described above: Nitrogen cycle - Parasedimentitalea marina
KEGG pathway sedi01310
Class: Pathway map

This map is essentially the same as map00910 Nitrogen metabolism, but an emphasis here is how chemical compounds are transformed as a biogeochemical cycle and how different microorganisms are involved in specific transformation processes represented by KEGG module M numbers. They include: nitrogen fixation of converting atmospheric nitrogen to ammonia by diazotrophs, such as Rhizobium and Klebsiella, nitrification or oxidation of ammonia to nitrite and nitrate by denitrifying bacteria, such as Nitrosospira, denitrification or reduction of nitrate ultimately to molecular nitrogen by denitrifying bacteria, such as Pseudomonas, dissimilatory nitrate reduction from nitrate to ammonia by many bacteria including Enterobacteria, and annamox or anaerobic ammonium oxidation for conversion of nitrite and ammonium ion directly to molecular nitrogen by certain Planctomycetota. In the nitrogen cycle, eukaryotes are involved only in the energy-consuming assimilatory nitrate reduction. More details of organism groups responsible for each transformation step can be viewed from Taxonomy mapping.

Modules complete in this genome
  Denitrification, nitrate => nitrogen (M00529)
  Assimilatory nitrate reduction, nitrate => ammonia (M00531)
